Fatty acid biosynthesis - Sphingopyxis sp. QXT-31
KEGG pathway sphq00061
Organism: Sphingopyxis sp. QXT-31 (Prokaryotes > Bacteria > Alphaproteobacteria > Sphingopyxis)
Projected from a reference pathway through KEGG orthologs, so not all of it need apply to this organism.
Class: Metabolism > Lipid metabolism

## Fatty acid biosynthesis, elongation (module M00083, complete in this genome)
1) Acetyl-[acyl-carrier protein] + Malonyl-[acyl-carrier protein] => Acetoacetyl-[acp]. Acetyl-[acyl-carrier protein] + Malonyl-[acyl-carrier protein] <=> Acetoacetyl-[acp] + CO2 + Acyl-carrier protein (R04355, EC 2.3.1.179). Catalysed by 3-oxoacyl-[acyl-carrier-protein] synthase II: BWQ93_10040.
2) Acetoacetyl-[acp] <=> (3R)-3-Hydroxybutanoyl-[acyl-carrier protein]. (3R)-3-Hydroxybutanoyl-[acyl-carrier protein] + NADP+ <=> Acetoacetyl-[acp] + NADPH + H+ (R04533, EC 1.1.1.100). Catalysed by 3-oxoacyl-[acyl-carrier protein] reductase: BWQ93_00455, BWQ93_00625, BWQ93_01970, BWQ93_03345, BWQ93_03580, BWQ93_06975, BWQ93_06980, BWQ93_06995, BWQ93_07000, BWQ93_09885, BWQ93_11820, BWQ93_12555, BWQ93_13150, BWQ93_17160.
3) (3R)-3-Hydroxybutanoyl-[acyl-carrier protein] <=> But-2-enoyl-[acyl-carrier protein]. (3R)-3-Hydroxybutanoyl-[acyl-carrier protein] <=> But-2-enoyl-[acyl-carrier protein] + H2O (R04428, EC 4.2.1.59). Catalysed by 3-hydroxyacyl-[acyl-carrier-protein] dehydratase: BWQ93_10135.
4) But-2-enoyl-[acyl-carrier protein] <=> Butyryl-[acp]. Butyryl-[acp] + NAD+ <=> But-2-enoyl-[acyl-carrier protein] + NADH + H+ (R04429, EC 1.3.1.9). Catalysed by enoyl-[acyl-carrier protein] reductase I: BWQ93_20100; enoyl-[acyl-carrier protein] reductase II: BWQ93_09690. Alternatively: Butyryl-[acp] + NADP+ <=> But-2-enoyl-[acyl-carrier protein] + NADPH + H+ (R04430, EC 1.3.1.10). Catalysed by enoyl-[acyl-carrier protein] reductase I: BWQ93_20100.
5) Butyryl-[acp] + Malonyl-[acyl-carrier protein] => 3-Oxohexanoyl-[acp]. Butyryl-[acp] + Malonyl-[acyl-carrier protein] <=> 3-Oxohexanoyl-[acp] + CO2 + Acyl-carrier protein (R04952, EC 2.3.1.179). Catalysed by 3-oxoacyl-[acyl-carrier-protein] synthase II: BWQ93_10040.
6) 3-Oxohexanoyl-[acp] <=> (3R)-3-Hydroxyhexanoyl-[acyl-carrier protein]. (3R)-3-Hydroxyhexanoyl-[acyl-carrier protein] + NADP+ <=> 3-Oxohexanoyl-[acp] + NADPH + H+ (R04953, EC 1.1.1.100). Catalysed by 3-oxoacyl-[acyl-carrier protein] reductase: BWQ93_00455, BWQ93_00625, BWQ93_01970, BWQ93_03345, BWQ93_03580, BWQ93_06975, BWQ93_06980, BWQ93_06995, BWQ93_07000, BWQ93_09885, BWQ93_11820, BWQ93_12555, BWQ93_13150, BWQ93_17160.
7) (3R)-3-Hydroxyhexanoyl-[acyl-carrier protein] <=> trans-Hex-2-enoyl-[acp]. (3R)-3-Hydroxyhexanoyl-[acyl-carrier protein] <=> trans-Hex-2-enoyl-[acp] + H2O (R04954, EC 4.2.1.59). Catalysed by 3-hydroxyacyl-[acyl-carrier-protein] dehydratase: BWQ93_10135.
8) trans-Hex-2-enoyl-[acp] <=> Hexanoyl-[acp]. Hexanoyl-[acp] + NAD+ <=> trans-Hex-2-enoyl-[acp] + NADH + H+ (R04955, EC 1.3.1.9). Catalysed by enoyl-[acyl-carrier protein] reductase I: BWQ93_20100; enoyl-[acyl-carrier protein] reductase II: BWQ93_09690. Alternatively: Hexanoyl-[acp] + NADP+ <=> trans-Hex-2-enoyl-[acp] + NADPH + H+ (R04956, EC 1.3.1.10). Catalysed by enoyl-[acyl-carrier protein] reductase I: BWQ93_20100.
9) Hexanoyl-[acp] + Malonyl-[acyl-carrier protein] => 3-Oxooctanoyl-[acp]. Hexanoyl-[acp] + Malonyl-[acyl-carrier protein] <=> 3-Oxooctanoyl-[acp] + CO2 + Acyl-carrier protein (R04957, EC 2.3.1.179). Catalysed by 3-oxoacyl-[acyl-carrier-protein] synthase II: BWQ93_10040.
10) 3-Oxooctanoyl-[acp] <=> (3R)-3-Hydroxyoctanoyl-[acyl-carrier protein]. (3R)-3-Hydroxyoctanoyl-[acyl-carrier protein] + NADP+ <=> 3-Oxooctanoyl-[acp] + NADPH + H+ (R04536, EC 1.1.1.100). Catalysed by 3-oxoacyl-[acyl-carrier protein] reductase: BWQ93_00455, BWQ93_00625, BWQ93_01970, BWQ93_03345, BWQ93_03580, BWQ93_06975, BWQ93_06980, BWQ93_06995, BWQ93_07000, BWQ93_09885, BWQ93_11820, BWQ93_12555, BWQ93_13150, BWQ93_17160.
11) (3R)-3-Hydroxyoctanoyl-[acyl-carrier protein] <=> trans-Oct-2-enoyl-[acp]. (3R)-3-Hydroxyoctanoyl-[acyl-carrier protein] <=> trans-Oct-2-enoyl-[acp] + H2O (R04537, EC 4.2.1.59). Catalysed by 3-hydroxyacyl-[acyl-carrier-protein] dehydratase: BWQ93_10135.
12) trans-Oct-2-enoyl-[acp] <=> Octanoyl-[acp]. Octanoyl-[acp] + NAD+ <=> trans-Oct-2-enoyl-[acp] + NADH + H+ (R04958, EC 1.3.1.9). Catalysed by enoyl-[acyl-carrier protein] reductase I: BWQ93_20100; enoyl-[acyl-carrier protein] reductase II: BWQ93_09690. Alternatively: Octanoyl-[acp] + NADP+ <=> trans-Oct-2-enoyl-[acp] + NADPH + H+ (R04959, EC 1.3.1.10). Catalysed by enoyl-[acyl-carrier protein] reductase I: BWQ93_20100.
13) Octanoyl-[acp] + Malonyl-[acyl-carrier protein] => 3-Oxodecanoyl-[acp]. Octanoyl-[acp] + Malonyl-[acyl-carrier protein] <=> 3-Oxodecanoyl-[acp] + CO2 + Acyl-carrier protein (R04960, EC 2.3.1.179). Catalysed by 3-oxoacyl-[acyl-carrier-protein] synthase II: BWQ93_10040.
14) 3-Oxodecanoyl-[acp] <=> (3R)-3-Hydroxydecanoyl-[acyl-carrier protein]. (3R)-3-Hydroxydecanoyl-[acyl-carrier protein] + NADP+ <=> 3-Oxodecanoyl-[acp] + NADPH (R04534, EC 1.1.1.100). Catalysed by 3-oxoacyl-[acyl-carrier protein] reductase: BWQ93_00455, BWQ93_00625, BWQ93_01970, BWQ93_03345, BWQ93_03580, BWQ93_06975, BWQ93_06980, BWQ93_06995, BWQ93_07000, BWQ93_09885, BWQ93_11820, BWQ93_12555, BWQ93_13150, BWQ93_17160.
15) (3R)-3-Hydroxydecanoyl-[acyl-carrier protein] <=> trans-Dec-2-enoyl-[acp]. (3R)-3-Hydroxydecanoyl-[acyl-carrier protein] <=> trans-Dec-2-enoyl-[acp] + H2O (R04535, EC 4.2.1.59). Catalysed by 3-hydroxyacyl-[acyl-carrier-protein] dehydratase: BWQ93_10135.
16) trans-Dec-2-enoyl-[acp] <=> Decanoyl-[acp]. Decanoyl-[acp] + NAD+ <=> trans-Dec-2-enoyl-[acp] + NADH + H+ (R04961, EC 1.3.1.9). Catalysed by enoyl-[acyl-carrier protein] reductase I: BWQ93_20100; enoyl-[acyl-carrier protein] reductase II: BWQ93_09690. Alternatively: Decanoyl-[acp] + NADP+ <=> trans-Dec-2-enoyl-[acp] + NADPH + H+ (R04962, EC 1.3.1.10). Catalysed by enoyl-[acyl-carrier protein] reductase I: BWQ93_20100.
17) Decanoyl-[acp] + Malonyl-[acyl-carrier protein] => 3-Oxododecanoyl-[acp]. Decanoyl-[acp] + Malonyl-[acyl-carrier protein] <=> 3-Oxododecanoyl-[acp] + CO2 + Acyl-carrier protein (R04963, EC 2.3.1.179). Catalysed by 3-oxoacyl-[acyl-carrier-protein] synthase II: BWQ93_10040.
18) 3-Oxododecanoyl-[acp] <=> (3R)-3-Hydroxydodecanoyl-[acyl-carrier protein]. (3R)-3-Hydroxydodecanoyl-[acyl-carrier protein] + NADP+ <=> 3-Oxododecanoyl-[acp] + NADPH + H+ (R04964, EC 1.1.1.100). Catalysed by 3-oxoacyl-[acyl-carrier protein] reductase: BWQ93_00455, BWQ93_00625, BWQ93_01970, BWQ93_03345, BWQ93_03580, BWQ93_06975, BWQ93_06980, BWQ93_06995, BWQ93_07000, BWQ93_09885, BWQ93_11820, BWQ93_12555, BWQ93_13150, BWQ93_17160.
19) (3R)-3-Hydroxydodecanoyl-[acyl-carrier protein] <=> trans-Dodec-2-enoyl-[acp]. (3R)-3-Hydroxydodecanoyl-[acyl-carrier protein] <=> trans-Dodec-2-enoyl-[acp] + H2O (R04965, EC 4.2.1.59). Catalysed by 3-hydroxyacyl-[acyl-carrier-protein] dehydratase: BWQ93_10135.
20) trans-Dodec-2-enoyl-[acp] <=> Dodecanoyl-[acyl-carrier protein]. Dodecanoyl-[acyl-carrier protein] + NAD+ <=> trans-Dodec-2-enoyl-[acp] + NADH + H+ (R04724, EC 1.3.1.9). Catalysed by enoyl-[acyl-carrier protein] reductase I: BWQ93_20100; enoyl-[acyl-carrier protein] reductase II: BWQ93_09690. Alternatively: Dodecanoyl-[acyl-carrier protein] + NADP+ <=> trans-Dodec-2-enoyl-[acp] + NADPH + H+ (R04725, EC 1.3.1.10). Catalysed by enoyl-[acyl-carrier protein] reductase I: BWQ93_20100.
21) Dodecanoyl-[acyl-carrier protein] + Malonyl-[acyl-carrier protein] => 3-Oxotetradecanoyl-[acp]. Dodecanoyl-[acyl-carrier protein] + Malonyl-[acyl-carrier protein] <=> 3-Oxotetradecanoyl-[acp] + CO2 + Acyl-carrier protein (R04726, EC 2.3.1.179). Catalysed by 3-oxoacyl-[acyl-carrier-protein] synthase II: BWQ93_10040.
22) 3-Oxotetradecanoyl-[acp] <=> (3R)-3-Hydroxytetradecanoyl-[acyl-carrier protein]. (3R)-3-Hydroxytetradecanoyl-[acyl-carrier protein] + NADP+ <=> 3-Oxotetradecanoyl-[acp] + NADPH + H+ (R04566, EC 1.1.1.100). Catalysed by 3-oxoacyl-[acyl-carrier protein] reductase: BWQ93_00455, BWQ93_00625, BWQ93_01970, BWQ93_03345, BWQ93_03580, BWQ93_06975, BWQ93_06980, BWQ93_06995, BWQ93_07000, BWQ93_09885, BWQ93_11820, BWQ93_12555, BWQ93_13150, BWQ93_17160.
23) (3R)-3-Hydroxytetradecanoyl-[acyl-carrier protein] <=> trans-Tetradec-2-enoyl-[acp]. (3R)-3-Hydroxytetradecanoyl-[acyl-carrier protein] <=> trans-Tetradec-2-enoyl-[acp] + H2O (R04568, EC 4.2.1.59). Catalysed by 3-hydroxyacyl-[acyl-carrier-protein] dehydratase: BWQ93_10135.
24) trans-Tetradec-2-enoyl-[acp] <=> Tetradecanoyl-[acp]. Tetradecanoyl-[acp] + NAD+ <=> trans-Tetradec-2-enoyl-[acp] + NADH + H+ (R04966, EC 1.3.1.9). Catalysed by enoyl-[acyl-carrier protein] reductase I: BWQ93_20100; enoyl-[acyl-carrier protein] reductase II: BWQ93_09690. Alternatively: Tetradecanoyl-[acp] + NADP+ <=> trans-Tetradec-2-enoyl-[acp] + NADPH + H+ (R04967, EC 1.3.1.10). Catalysed by enoyl-[acyl-carrier protein] reductase I: BWQ93_20100.
25) Tetradecanoyl-[acp] + Malonyl-[acyl-carrier protein] => 3-Oxohexadecanoyl-[acp]. Tetradecanoyl-[acp] + Malonyl-[acyl-carrier protein] <=> 3-Oxohexadecanoyl-[acp] + CO2 + Acyl-carrier protein (R04968, EC 2.3.1.179). Catalysed by 3-oxoacyl-[acyl-carrier-protein] synthase II: BWQ93_10040.
26) 3-Oxohexadecanoyl-[acp] <=> (3R)-3-Hydroxypalmitoyl-[acyl-carrier protein]. (3R)-3-Hydroxypalmitoyl-[acyl-carrier protein] + NADP+ <=> 3-Oxohexadecanoyl-[acp] + NADPH + H+ (R04543, EC 1.1.1.100). Catalysed by 3-oxoacyl-[acyl-carrier protein] reductase: BWQ93_00455, BWQ93_00625, BWQ93_01970, BWQ93_03345, BWQ93_03580, BWQ93_06975, BWQ93_06980, BWQ93_06995, BWQ93_07000, BWQ93_09885, BWQ93_11820, BWQ93_12555, BWQ93_13150, BWQ93_17160.
27) (3R)-3-Hydroxypalmitoyl-[acyl-carrier protein] <=> trans-Hexadec-2-enoyl-[acp]. (3R)-3-Hydroxypalmitoyl-[acyl-carrier protein] <=> trans-Hexadec-2-enoyl-[acp] + H2O (R04544, EC 4.2.1.59). Catalysed by 3-hydroxyacyl-[acyl-carrier-protein] dehydratase: BWQ93_10135.
28) trans-Hexadec-2-enoyl-[acp] <=> Hexadecanoyl-[acp]. Hexadecanoyl-[acp] + NAD+ <=> trans-Hexadec-2-enoyl-[acp] + NADH + H+ (R04969, EC 1.3.1.9). Catalysed by enoyl-[acyl-carrier protein] reductase I: BWQ93_20100; enoyl-[acyl-carrier protein] reductase II: BWQ93_09690. Alternatively: Hexadecanoyl-[acp] + NADP+ <=> trans-Hexadec-2-enoyl-[acp] + NADPH + H+ (R04970, EC 1.3.1.10). Catalysed by enoyl-[acyl-carrier protein] reductase I: BWQ93_20100.

## Fatty acid biosynthesis, initiation (module M00082, complete in this genome)
1) Acetyl-CoA <=> Malonyl-CoA. ATP + Acetyl-CoA + HCO3- <=> ADP + Orthophosphate + Malonyl-CoA (R00742, EC 6.4.1.2). Catalysed by acetyl-CoA carboxylase, biotin carboxylase subunit: BWQ93_08840; acetyl-CoA carboxylase carboxyl transferase subunit alpha: BWQ93_10810; acetyl-CoA carboxylase carboxyl transferase subunit beta: BWQ93_06405; acetyl-CoA carboxylase biotin carboxyl carrier protein: BWQ93_08845.
2) Malonyl-CoA => Malonyl-[acyl-carrier protein]. Malonyl-CoA + Acyl-carrier protein <=> CoA + Malonyl-[acyl-carrier protein] (R01626, EC 2.3.1.39). Catalysed by [acyl-carrier-protein] S-malonyltransferase: BWQ93_00440, BWQ93_16700.
3) From the substrate of step 1: Acetyl-CoA => Acetyl-[acyl-carrier protein]. Reaction R01624. No gene is listed for this step.
4) Acetyl-[acyl-carrier protein] + Malonyl-[acyl-carrier protein] => Acetoacetyl-[acp]. Reaction R04355 (BWQ93_10040), as in step 1 of module M00083.
Alternative to steps 3-4: Acetyl-CoA + Malonyl-[acyl-carrier protein] => Acetoacetyl-[acp]. Acetyl-CoA + Malonyl-[acyl-carrier protein] <=> Acetoacetyl-[acp] + CoA + CO2 (R10707, EC 2.3.1.180). Catalysed by 3-oxoacyl-[acyl-carrier-protein] synthase III: BWQ93_08765.

## Further reactions
Hexadecanoic acid => Palmitoyl-CoA. ATP + Hexadecanoic acid + CoA <=> AMP + Palmitoyl-CoA + Diphosphate (R01280, EC 6.2.1.3). Catalysed by long-chain-fatty-acid---CoA ligase: BWQ93_06990, BWQ93_07160, BWQ93_12935, BWQ93_16710, BWQ93_20220.
Acyl-[acyl-carrier protein] + Malonyl-[acyl-carrier protein] => 3-Oxoacyl-[acyl-carrier protein]. Acyl-[acyl-carrier protein] + Malonyl-[acyl-carrier protein] <=> 3-Oxoacyl-[acyl-carrier protein] + CO2 + Acyl-carrier protein (R02768, EC 2.3.1.179). Catalysed by 3-oxoacyl-[acyl-carrier-protein] synthase II: BWQ93_10040.
3-Oxoacyl-[acyl-carrier protein] <=> (3R)-3-Hydroxyacyl-[acyl-carrier protein]. (3R)-3-Hydroxyacyl-[acyl-carrier protein] + NADP+ <=> 3-Oxoacyl-[acyl-carrier protein] + NADPH + H+ (R02767, EC 1.1.1.100). Catalysed by 3-oxoacyl-[acyl-carrier protein] reductase: BWQ93_00455, BWQ93_00625, BWQ93_01970, BWQ93_03345, BWQ93_03580, BWQ93_06975, BWQ93_06980, BWQ93_06995, BWQ93_07000, BWQ93_09885, BWQ93_11820, BWQ93_12555, BWQ93_13150, BWQ93_17160.
(3R)-3-Hydroxyacyl-[acyl-carrier protein] <=> trans-2,3-Dehydroacyl-[acyl-carrier protein]. (3R)-3-Hydroxyacyl-[acyl-carrier protein] <=> trans-2,3-Dehydroacyl-[acyl-carrier protein] + H2O (R10208, EC 4.2.1.59). Catalysed by 3-hydroxyacyl-[acyl-carrier-protein] dehydratase: BWQ93_10135.
trans-2,3-Dehydroacyl-[acyl-carrier protein] <=> Acyl-[acyl-carrier protein]. Acyl-[acyl-carrier protein] + NAD+ <=> trans-2,3-Dehydroacyl-[acyl-carrier protein] + NADH + H+ (R01403, EC 1.3.1.9). Catalysed by enoyl-[acyl-carrier protein] reductase I: BWQ93_20100; enoyl-[acyl-carrier protein] reductase II: BWQ93_09690.
trans-2,3-Dehydroacyl-[acyl-carrier protein] <=> Acyl-[acyl-carrier protein]. Acyl-[acyl-carrier protein] + NADP+ <=> trans-2,3-Dehydroacyl-[acyl-carrier protein] + NADPH + H+ (R01404, EC 1.3.1.10). Catalysed by enoyl-[acyl-carrier protein] reductase I: BWQ93_20100.
Hexadecanoyl-[acp] + Malonyl-[acyl-carrier protein] => 3-Oxostearoyl-[acp]. Hexadecanoyl-[acp] + Malonyl-[acyl-carrier protein] <=> 3-Oxostearoyl-[acp] + Acyl-carrier protein + CO2 (R07762, EC 2.3.1.179). Catalysed by 3-oxoacyl-[acyl-carrier-protein] synthase II: BWQ93_10040.
3-Oxostearoyl-[acp] <=> (3R)-3-Hydroxyoctadecanoyl-[acyl-carrier protein]. 3-Oxostearoyl-[acp] + NADPH + H+ <=> (3R)-3-Hydroxyoctadecanoyl-[acyl-carrier protein] + NADP+ (R07763, EC 1.1.1.100). Catalysed by 3-oxoacyl-[acyl-carrier protein] reductase: BWQ93_00455, BWQ93_00625, BWQ93_01970, BWQ93_03345, BWQ93_03580, BWQ93_06975, BWQ93_06980, BWQ93_06995, BWQ93_07000, BWQ93_09885, BWQ93_11820, BWQ93_12555, BWQ93_13150, BWQ93_17160.
(3R)-3-Hydroxyoctadecanoyl-[acyl-carrier protein] <=> (2E)-Octadecenoyl-[acp]. (3R)-3-Hydroxyoctadecanoyl-[acyl-carrier protein] <=> (2E)-Octadecenoyl-[acp] + H2O (R07764, EC 2.3.1.-, 4.2.1.-). Catalysed by 3-hydroxyacyl-[acyl-carrier-protein] dehydratase: BWQ93_10135.
(2E)-Octadecenoyl-[acp] <=> Octadecanoyl-[acyl-carrier protein]. (2E)-Octadecenoyl-[acp] + NADH + H+ <=> Octadecanoyl-[acyl-carrier protein] + NAD+ (R07765, EC 1.3.1.9). Catalysed by enoyl-[acyl-carrier protein] reductase I: BWQ93_20100; enoyl-[acyl-carrier protein] reductase II: BWQ93_09690.
Long-chain fatty acid => Long-chain acyl-CoA. ATP + Long-chain fatty acid + CoA <=> AMP + Diphosphate + Long-chain acyl-CoA (R00390, EC 6.2.1.3). Catalysed by long-chain-fatty-acid---CoA ligase: BWQ93_06990, BWQ93_07160, BWQ93_12935, BWQ93_16710, BWQ93_20220.

## Other genes on the map
BWQ93_10045: acyl carrier protein [K02078]
BWQ93_11950: phosphopantetheine-binding protein [K02078]

## Compounds on the reference map, across all species
Acetyl-CoA; Malonyl-CoA; Palmitoyl-CoA; Acyl-[acyl-carrier protein]; Acyl-carrier protein; Hexadecanoic acid; Malonate; Long-chain fatty acid; 3-Oxoacyl-[acyl-carrier protein]; trans-2,3-Dehydroacyl-[acyl-carrier protein]; (9Z)-Octadecenoic acid; Oleoyl-[acyl-carrier protein]; Malonyl-[acyl-carrier protein]; (3R)-3-Hydroxyacyl-[acyl-carrier protein]; Octadecanoic acid; Decanoic acid; Dodecanoic acid; Long-chain acyl-CoA; Acetyl-[acyl-carrier protein]; Octadecanoyl-[acyl-carrier protein]; cis-Dec-3-enoyl-[acp]; But-2-enoyl-[acyl-carrier protein]; (3R)-3-Hydroxybutanoyl-[acyl-carrier protein]; (3R)-3-Hydroxydecanoyl-[acyl-carrier protein]; (3R)-3-Hydroxyoctanoyl-[acyl-carrier protein]; (3R)-3-Hydroxypalmitoyl-[acyl-carrier protein]; (3R)-3-Hydroxytetradecanoyl-[acyl-carrier protein]; Dodecanoyl-[acyl-carrier protein]; Acetoacetyl-[acp]; Butyryl-[acp]; 3-Oxohexanoyl-[acp]; (3R)-3-Hydroxyhexanoyl-[acyl-carrier protein]; trans-Hex-2-enoyl-[acp]; Hexanoyl-[acp]; 3-Oxooctanoyl-[acp]; trans-Oct-2-enoyl-[acp]; Octanoyl-[acp]; 3-Oxodecanoyl-[acp]; trans-Dec-2-enoyl-[acp]; Decanoyl-[acp]; 3-Oxododecanoyl-[acp]; (3R)-3-Hydroxydodecanoyl-[acyl-carrier protein]; trans-Dodec-2-enoyl-[acp]; 3-Oxotetradecanoyl-[acp]; trans-Tetradec-2-enoyl-[acp]; Tetradecanoyl-[acp]; 3-Oxohexadecanoyl-[acp]; trans-Hexadec-2-enoyl-[acp]; Hexadecanoyl-[acp]; Octanoic acid; Tetradecanoic acid; (9Z)-Hexadecenoic acid; 3-Oxostearoyl-[acp]; (3R)-3-Hydroxyoctadecanoyl-[acyl-carrier protein]; (2E)-Octadecenoyl-[acp]; Hexadecenoyl-[acyl-carrier protein]; Long-chain acyl-[acyl-carrier protein]; n-7 Unsaturated acyl-[acyl-carrier protein]

## Modules complete in this genome
beta-Oxidation, acyl-CoA synthesis (M00086)
Fatty acid biosynthesis, initiation (M00082)
Fatty acid biosynthesis, elongation (M00083)

## Related pathways
Citrate cycle (TCA cycle); Fatty acid degradation; beta-Alanine metabolism; Glycerolipid metabolism; Glycerophospholipid metabolism; Pyruvate metabolism; Lipoic acid metabolism
